Pyrimidine synthesis in Escherichia coli P0304816 14
Subsystem of AGORA2 Escherichia coli P0304816 14, a genome-scale metabolic model of Escherichia coli P0304816 14, version 2.01. It holds 23 reactions and 17 genes.

1. Carbamoyl-Phosphate Synthase (Glutamine-Hydrolysing) (CBPS), EC 6.3.5.5
   2 ATP + L-glutamine + H2O + Bicarbonate → 2 ADP + Carbamoyl phosphate + L-glutamate + 2 H+ + phosphate  (cytosol)
   Genes: 1116190.3.5098_4.peg or 1116190.3.5099_1.peg

2. aspartate carbamoyltransferase (ASPCT), EC 2.1.3.2
   L-aspartate + Carbamoyl phosphate → N-Carbamoyl-L-aspartate + H+ + phosphate  (cytosol)
   Genes: 1116190.3.4859_5.peg

3. Dihydroorotase (DHORTS), EC 3.5.2.3
   (S)-dihydroorotate + H2O ⇌ N-Carbamoyl-L-aspartate + H+  (cytosol)
   Genes: 1116190.3.1508_6.peg

4. CTP Synthase (Glutamine) (CTPS2), EC 6.3.4.2
   ATP + L-glutamine + H2O + UTP → ADP + CTP + L-glutamate + 2 H+ + phosphate  (cytosol)
   Genes: 1116190.3.3300_19.peg

5. dihydoorotic acid dehydrogenase (quinone8) (DHORD2), EC 1.3.5.2
   (S)-dihydroorotate + Ubiquinone-8 → Orotate + Ubiquinol-8  (cytosol)
   Genes: 1116190.3.1328_12.peg

6. Orotidine-5-phosphate pyrophosphate phosphoribosyltransferase (OROTPT), EC 2.4.2.10
   Orotate + 5-Phospho-alpha-D-ribose 1-diphosphate → Orotidine 5-phosphate + Diphosphate  (cytosol)
   Genes: 1116190.3.4231_13.peg

7. Orotidine-5-Phosphate Decarboxylase (OMPDC), EC 4.1.1.23
   H+ + Orotidine 5-phosphate → CO2 + UMP  (cytosol)
   Genes: 1116190.3.1833_14.peg

8. dihydroorotic acid (menaquinone-8) (DHORD5), EC 1.3.5.2
   (S)-dihydroorotate + Menaquinone 8 → Menaquinol 8 + Orotate  (cytosol)
   Genes: 1116190.3.1328_12.peg

9. Uridine Kinase (ATP:Uridine) (URIK1), EC 2.7.1.213, 2.7.1.48
   ATP + Uridine → ADP + H+ + UMP  (cytosol)
   Genes: ECP030481614_RS11605

10. cytidine kinase (dCTP:Cytidine) (URIK10), EC 2.7.1.48
   Cytidine + dCTP → CMP + dCDP + H+  (cytosol)
   Genes: ECP030481614_RS11605

11. cytidine kinase (dUTP:Cytidine) (URIK11), EC 2.7.1.48
   Cytidine + dUTP → CMP + dUDP + H+  (cytosol)
   Genes: ECP030481614_RS11605

12. cytidine kinase (dATP:Cytidine) (URIK12), EC 2.7.1.48
   Cytidine + dATP → CMP + dADP + H+  (cytosol)
   Genes: ECP030481614_RS11605

13. cytidine kinase (dGTP:Cytidine) (URIK13), EC 2.7.1.48
   Cytidine + dGTP → CMP + dGDP + H+  (cytosol)
   Genes: ECP030481614_RS11605

14. cytidine kinase (dTTP:Cytidine) (URIK14), EC 2.7.1.48
   Cytidine + dTTP → CMP + dTDP + H+  (cytosol)
   Genes: ECP030481614_RS11605

15. uridine kinase (GTP:Uridine) (URIK2), EC 2.7.1.48
   GTP + Uridine → GDP + H+ + UMP  (cytosol)
   Genes: ECP030481614_RS11605

16. uridine kinase (ITP:Uridine) (URIK3), EC 2.7.1.48
   ITP(3-) + Uridine → H+ + IDP(3-) + UMP  (cytosol)
   Genes: ECP030481614_RS11605

17. uridine kinase (UTP:Uridine) (URIK4), EC 2.7.1.48
   Uridine + UTP → H+ + UDP + UMP  (cytosol)
   Genes: ECP030481614_RS11605

18. uridine kinase (dCTP:Uridine) (URIK5), EC 2.7.1.48
   dCTP + Uridine → dCDP + H+ + UMP  (cytosol)
   Genes: ECP030481614_RS11605

19. uridine kinase (dUTP:Uridine) (URIK6), EC 2.7.1.48
   dUTP + Uridine → dUDP + H+ + UMP  (cytosol)
   Genes: ECP030481614_RS11605

20. uridine kinase (dATP:Uridine) (URIK7), EC 2.7.1.48
   dATP + Uridine → dADP + H+ + UMP  (cytosol)
   Genes: ECP030481614_RS11605

21. uridine kinase (dGTP:Uridine) (URIK8), EC 2.7.1.48
   dGTP + Uridine → dGDP + H+ + UMP  (cytosol)
   Genes: ECP030481614_RS11605

22. uridine kinase (dTTP:Uridine) (URIK9), EC 2.7.1.48
   dTTP + Uridine → dTDP + H+ + UMP  (cytosol)
   Genes: ECP030481614_RS11605

23. yUMP synthetase (YUMPS), EC 4.2.1.70
   alpha-D-Ribose 5-phosphate + uracil ⇌ H2O + Pseudouridine 5-phosphate  (cytosol)
   Genes: (ECP030481614_RS10460 and ECP030481614_RS06145) or (ECP030481614_RS16575 and ECP030481614_RS15845 and ECP030481614_RS22105 and ECP030481614_RS11070 and ECP030481614_RS09185 and ECP030481614_RS15310)

Genes: 1116190.3.4859_5.peg, 1116190.3.5098_4.peg, 1116190.3.5099_1.peg, 1116190.3.3300_19.peg, 1116190.3.1328_12.peg, 1116190.3.1508_6.peg, 1116190.3.1833_14.peg, 1116190.3.4231_13.peg, ECP030481614_RS11605, ECP030481614_RS10460, ECP030481614_RS06145, ECP030481614_RS16575, ECP030481614_RS15845, ECP030481614_RS22105, ECP030481614_RS11070, ECP030481614_RS09185, ECP030481614_RS15310